One subsystem of KBase model GCF_001514455.1, a genome-scale metabolic model of Serratia fonticola: 11 reactions and 26 genes.
The model file names no subsystems; reactions are grouped by the subsystem or pathway that their identifiers have in BiGG, VMH, KEGG or MetaCyc, so a group may be only a fragment of its pathway.

reaction | equation | compartment | EC | gene rule | PMID
(R)-Glycerate:NAD+ oxidoreductase | NAD + Glycerate ⇌ NADH + H+ + Tartronate semialdehyde | cytosol | 1.1.1.60 | AV650_RS07900 and AV650_RS10160 | -
hydroxypyruvate aldose-ketose-isomerase | Hydroxypyruvate ⇌ Tartronate semialdehyde | cytosol | 5.3.1.22 | AV650_RS12230 and AV650_RS10155 | -
(R)-Glycerate:NADP+ oxidoreductase | NADP + Glycerate ⇌ NADPH + H+ + Tartronate semialdehyde | cytosol | 1.1.1.60 | AV650_RS07900 and AV650_RS10160 | -
isocitrate glyoxylate-lyase (succinate-forming) | Isocitrate ⇌ Succinate + Glyoxalate | cytosol | 4.1.3.1 | AV650_RS00950 and AV650_RS27780 | -
aldehyde dehydrogenase (glyoxylate, NAD) | H2O + NAD + Glyoxalate ⇌ NADH + 2 H+ + Oxalate | cytosol | - | AV650_RS25280 and AV650_RS02595 | -
glyoxylate carboxy-lyase (dimerizing; tartronate-semialdehyde-forming) | 2 Glyoxalate + H+ → CO2 + Tartronate semialdehyde | cytosol | 4.1.1.47 | AV650_RS10150 | -
4-hydroxy-2-oxoglutarate glyoxylate-lyase (pyruvate-forming) | 4-Hydroxy-2-oxoglutarate ⇌ Pyruvate + Glyoxalate | cytosol | 4.1.3.16, 4.1.3.42 | AV650_RS00315 and AV650_RS18420 and AV650_RS27145 and AV650_RS18385 | -
hydrogen-peroxide:hydrogen-peroxide oxidoreductase | 2 H2O2 → 2 H2O + O2 | cytosol | 1.11.1.21, 1.11.1.6 | AV650_RS21170 | -
10-Formyltetrahydrofolate amidohydrolase | H2O + 10-Formyltetrahydrofolate → Formate + H+ + Tetrahydrofolate | cytosol | 3.5.1.10 | AV650_RS18105 | -
Formate:NAD+ oxidoreductase | NAD + Formate → NADH + CO2 | cytosol | 1.17.1.9, 1.2.1.2 | AV650_RS03395 or (AV650_RS03405 and AV650_RS03410) or AV650_RS03400 or AV650_RS17680 or (AV650_RS02635 and AV650_RS02630) or AV650_RS02620 or AV650_RS02625 or AV650_RS02640 | -
2-Phosphoglycolate phosphohydrolase | H2O + 2-Phosphoglycolate → Phosphate + Glycolate | cytosol | 3.1.3.18 | AV650_RS04775 | -

Subsystem: Glyoxylate and dicarboxylate metabolism